Propanoate metabolism in an organism or community that the file does not name
Subsystem of Aliivibrio_sp_A20_bc64_testmultiplegenomes (TheMEMOLab/SalmonMicrobialGenomeAtlas_SMGA), a genome-scale metabolic model of an organism or community that the file does not name. It holds 6 reactions and 10 genes.
The model file names no subsystems; reactions are grouped by the subsystem or pathway that their identifiers have in BiGG, VMH, KEGG or MetaCyc, so a group may be only a fragment of its pathway.

1. Propionyladenylate CoA propionyltransferase (R_rxn00675), EC 6.2.1.1, 6.2.1.17
   CoA + Propinol adenylate => H+ + AMP + Propanoyl-CoA  (cytosol)
   Genes: Aliivibrio_sp._A20_bc64__testmultiplegenomes.RAST.CDS.919

2. propanoyl CoA phosphate propanoyltransferase (R_rxn00670), EC 2.3.1.-, 2.3.1.222, 2.3.1.8
   Phosphate + Propanoyl-CoA <=> CoA + Propanoyl phosphate  (cytosol)
   Genes: Aliivibrio_sp._A20_bc64__testmultiplegenomes.RAST.CDS.2585

3. propanoyl CoA formate C propanoyltransferase (R_rxn04794), EC 2.3.1.-, 2.3.1.54
   CoA + 2-Oxobutanoate <=> Formate + Propanoyl-CoA  (cytosol)
   Genes: Aliivibrio_sp._A20_bc64__testmultiplegenomes.RAST.CDS.1718

4. glycerone phosphate phosphate lyase methylglyoxal forming (R_rxn00748), EC 4.2.3.3
   Dihydroxyacetone phosphate => Phosphate + Methylglyoxal  (cytosol)
   Genes: Aliivibrio_sp._A20_bc64__testmultiplegenomes.RAST.CDS.1686

5. Propane 1 3 diol NAD plus 1 oxidoreductase (R_rxn01710), EC 1.1.1.1, 1.1.1.202
   H+ + NADH + Propanal <=> NAD+ + 1-Propanol  (cytosol)
   Genes: Aliivibrio_sp._A20_bc64__testmultiplegenomes.RAST.CDS.2714 or Aliivibrio_sp._A20_bc64__testmultiplegenomes.RAST.CDS.2219 or Aliivibrio_sp._A20_bc64__testmultiplegenomes.RAST.CDS.2717 or Aliivibrio_sp._A20_bc64__testmultiplegenomes.RAST.CDS.2306 or Aliivibrio_sp._A20_bc64__testmultiplegenomes.RAST.CDS.2494

6. 2S 3R 3 Hydroxybutane 1 2 3 tricarboxylate hydro lyase (R_rxn03061), EC 4.2.1.99
   Methylisocitrate <=> H2O + Cis-2-Methylaconitate  (cytosol)
   Genes: Aliivibrio_sp._A20_bc64__testmultiplegenomes.RAST.CDS.305

Genes: Aliivibrio_sp._A20_bc64__testmultiplegenomes.RAST.CDS.2585, Aliivibrio_sp._A20_bc64__testmultiplegenomes.RAST.CDS.919, Aliivibrio_sp._A20_bc64__testmultiplegenomes.RAST.CDS.1686, Aliivibrio_sp._A20_bc64__testmultiplegenomes.RAST.CDS.2714, Aliivibrio_sp._A20_bc64__testmultiplegenomes.RAST.CDS.2219, Aliivibrio_sp._A20_bc64__testmultiplegenomes.RAST.CDS.2717, Aliivibrio_sp._A20_bc64__testmultiplegenomes.RAST.CDS.2306, Aliivibrio_sp._A20_bc64__testmultiplegenomes.RAST.CDS.2494, Aliivibrio_sp._A20_bc64__testmultiplegenomes.RAST.CDS.305, Aliivibrio_sp._A20_bc64__testmultiplegenomes.RAST.CDS.1718